One subsystem of Path2Models BMID000000141133, a genome-scale metabolic model of Nitrosococcus halophilus (strain Nc4): 1 reaction and 1 gene.
The model assigns no subsystems; reactions are grouped by the KEGG pathway of their KEGG reaction, so a group may be only a fragment of its pathway. Arrows are two-way because the pipeline did not curate directions.

- CoA + 3-oxo-3-phenylpropionyl-CoA <-> acetyl-CoA(4-) + benzoyl-CoA in the intracellular. R05506 (EC 2.3.1.-, 2.3.1.16), encoded by Nhal_2076. KEGG R05506.

Subsystem: Ethylbenzene degradation